AGORA2 Enterococcus faecalis B653: Nucleotide interconversion
Organism: Enterococcus faecalis B653
70 reactions and 35 genes.

1. 2,3-Cyclic UMP 3-nucleotidohydrolase (23PDE2), EC 3.1.4.16
   2,3-cyclic UMP(1-) + Water -> 3-UMP(2-) + proton  (cytosol)
   Genes: WOQ_RS03585 or WOQ_RS14490

2. 2,3-Cyclic CMP 3-nucleotidohydrolase (23PDE4), EC 3.1.4.16
   2,3-Cyclic CMP + Water -> 3-cmp + proton  (cytosol)
   Genes: WOQ_RS14490 or WOQ_RS03585

3. 2,3-Cyclic AMP 3-nucleotidohydrolase (23PDE7), EC 3.1.4.16
   2,3-Cyclic AMP + Water -> 3-AMP(2-) + proton  (cytosol)
   Genes: WOQ_RS03585 or WOQ_RS14490

4. 2,3-Cyclic GMP 3-nucleotidohydrolase (23PDE9), EC 3.1.4.16
   2,3-Cyclic GMP + Water -> 3-GMP + proton  (cytosol)
   Genes: WOQ_RS14490 or WOQ_RS03585

5. Adenylate Kinase (ADK1), EC 2.7.4.3
   AMP + ATP <-> 2 ADP  (cytosol)
   Genes: 1169309.3.196_17.peg

6. adenylate kinase (Inorganic triphosphate) (ADK2), EC 2.7.4.3
   AMP + triphosphate(5-) <-> ADP + Diphosphate  (cytosol)
   Genes: WOQ_RS04115

7. Adentylate Kinase (GTP) (ADK3), EC 2.7.4.10, 2.7.4.4
   AMP + GTP <-> ADP + GDP  (cytosol)
   Genes: 1169309.3.196_17.peg

8. Adenylate Cyclase (ADNCYC), EC 4.6.1.1
   ATP -> 3,5-cyclic AMP(1-) + Diphosphate  (cytosol)
   Genes: WOQ_RS13160 or WOQ_RS13160

9. ADPribose Diphosphatase (ADPRDP), EC 3.6.1.13
   ADPribose + Water -> AMP + 2 proton + alpha-D-Ribose 5-phosphate  (cytosol)
   Genes: WOQ_RS13510

10. 3, 5-Bisphosphate Nucleotidase (BPNT), EC 3.1.3.7, 3.1.3.97
   Water + adenosine 3,5-bismonophosphate(4-) -> AMP + hydrogenphosphate  (cytosol)

11. ATPcytidine 5-Phosphotransferase (CYTDK1), EC 2.7.1.213, 2.7.1.48
   ATP + Cytidine -> ADP + CMP + proton  (cytosol)
   Genes: WOQ_RS06010

12. cytidine kinase (GTP) (CYTDK2), EC 2.7.1.213, 2.7.1.48
   Cytidine + GTP -> CMP + GDP + proton  (cytosol)
   Genes: WOQ_RS06010

13. Cytidylate Kinase (CMP) (CYTK1), EC 2.7.4.14, 2.7.4.25
   ATP + CMP <-> ADP + CDP  (cytosol)
   Genes: WOQ_RS09280

14. adenylate kinase (CTP) (ADK5)
   AMP + CTP <-> ADP + CDP  (cytosol)
   Genes: 1169309.3.196_17.peg

15. Nucleoside-Diphosphate Kinase (ATP:CDP) (NDPK3), EC 2.7.4.6
   ATP + CDP <-> ADP + CTP  (cytosol)
   Genes: WOQ_RS07025

16. ribonucleoside-triphosphate reductase (CTP) (RNTR3), EC 1.17.4.2
   CTP + Reduced thioredoxin -> dCTP + Water + Oxidized thioredoxin  (cytosol)
   Genes: WOQ_RS13765

17. adenylate kinase (dCTP) (ADK8)
   AMP + dCTP <-> ADP + dCDP  (cytosol)
   Genes: 1169309.3.196_17.peg

18. Cytidylate Kinase (dCMP) (CYTK2), EC 2.7.4.13, 2.7.4.14, 2.7.4.25
   ATP + dCMP <-> ADP + dCDP  (cytosol)
   Genes: WOQ_RS09280

19. Nucleoside-Diphosphate Kinase (ATP:dCDP) (NDPK7), EC 2.7.4.6
   ATP + dCDP <-> ADP + dCTP  (cytosol)
   Genes: WOQ_RS07025

20. Ribonucleoside-Diphosphate Reductase (CDP) (RNDR3), EC 1.17.4.1
   CDP + Reduced thioredoxin -> dCDP + Water + Oxidized thioredoxin  (cytosol)
   Genes: WOQ_RS05010 and (WOQ_RS05015 or WOQ_RS09000) and WOQ_RS05005

21. Deoxyuridine Kinase (ATP:Deoxyuridine) (DURIK1), EC 2.7.1.145, 2.7.1.21
   ATP + Deoxyuridine -> ADP + dUMP + proton  (cytosol)
   Genes: WOQ_RS12620

22. Thymidylate Synthase (TMDS), EC 2.1.1.45
   dUMP + 5,10-Methylenetetrahydrofolate -> 7,8-Dihydrofolate + dTMP  (cytosol)
   Genes: 1169309.3.1233_20.peg

23. DTMP Kinase (DTMPK), EC 2.7.4.12, 2.7.4.13, 2.7.4.9
   ATP + dTMP -> ADP + dTDP  (cytosol)
   Genes: WOQ_RS13815

24. adenylate kinase (dTTP) (ADK10)
   AMP + dTTP <-> ADP + dTDP  (cytosol)
   Genes: 1169309.3.196_17.peg

25. Nucleoside-Diphosphate Kinase (ATP:dTDP) (NDPK4), EC 2.7.4.6
   ATP + dTDP <-> ADP + dTTP  (cytosol)
   Genes: WOQ_RS07025

26. Deoxyuridine Phosphorylase (DURIPP), EC 2.4.2.1, 2.4.2.2, 2.4.2.3, 2.4.2.4
   Deoxyuridine + hydrogenphosphate <-> 2-Deoxy-D-ribose 1-phosphate + uracil  (cytosol)
   Genes: (WOQ_RS03925 or WOQ_RS03930) or WOQ_RS03880

27. Inosine hydrolase (INSH), EC 3.2.2.8
   Water + Inosine -> Hypoxanthine + D-ribose  (cytosol)
   Genes: WOQ_RS10915

28. hypoxanthine dehydrogenase (HXAND), EC 1.17.1.4
   Water + Hypoxanthine + Nicotinamide adenine dinucleotide -> proton + Nicotinamide adenine dinucleotide - reduced + Xanthine  (cytosol)
   Genes: WOQ_RS12695 or WOQ_RS12695

29. Purine-Nucleoside Phosphorylase (Xanthosine) (PUNP7), EC 2.4.2.-, 2.4.2.1
   hydrogenphosphate + xanthosine <-> alpha-D-Ribose 1-phosphate + Xanthine  (cytosol)
   Genes: WOQ_RS03925 or WOQ_RS03930

30. Purine-Nucleoside Phosphorylase (Adenosine) (PUNP1), EC 2.4.2.1
   Adenosine + hydrogenphosphate <-> Adenine + alpha-D-Ribose 1-phosphate  (cytosol)
   Genes: WOQ_RS03930 or WOQ_RS03925

31. adenine deaminase (ADD), EC 3.5.4.2
   Adenine + Water + proton -> Hypoxanthine + Ammonium  (cytosol)
   Genes: WOQ_RS08045

32. Nucleoside-Diphosphate Kinase (ATP:GDP) (NDPK1), EC 2.7.4.6
   ATP + GDP <-> ADP + GTP  (cytosol)
   Genes: WOQ_RS07025

33. Nucleoside-Diphosphate Kinase (ATP:UDP) (NDPK2), EC 2.7.4.6
   ATP + UDP <-> ADP + UTP  (cytosol)
   Genes: 1169309.3.777_16.peg

34. CTP Synthase (NH3) (CTPS1), EC 6.3.4.2
   ATP + Ammonium + UTP -> ADP + CTP + 2 proton + hydrogenphosphate  (cytosol)
   Genes: WOQ_RS07645

35. UTPcytidine 5-phosphotransferase (CYTDK4), EC 2.7.1.48
   Cytidine + UTP -> CMP + proton + UDP  (cytosol)
   Genes: WOQ_RS06010

36. ribonucleoside-triphosphate reductase (UTP) (RNTR4), EC 1.17.4.2
   Reduced thioredoxin + UTP -> dUTP + Water + Oxidized thioredoxin  (cytosol)
   Genes: WOQ_RS13765

37. adenylate kinase (dUTP) (ADK11)
   AMP + dUTP <-> ADP + dUDP  (cytosol)
   Genes: 1169309.3.196_17.peg

38. Nucleoside-Diphosphate Kinase (ATP:dUDP) (NDPK6), EC 2.7.4.6
   ATP + dUDP <-> ADP + dUTP  (cytosol)
   Genes: WOQ_RS07025

39. Uridine triphosphate:AMP phosphotransferase (UTPATPT), EC 2.7.4.10
   AMP + UTP <-> ADP + UDP  (cytosol)
   Genes: 1169309.3.196_17.peg

40. 5-Nucleotidase (AMP) (NTD7), EC 3.1.3.5
   AMP + Water -> Adenosine + hydrogenphosphate  (cytosol)
   Genes: WOQ_RS03585

41. Ribonucleoside-Diphosphate Reductase (ADP) (RNDR1), EC 1.17.4.1
   ADP + Reduced thioredoxin -> dADP + Water + Oxidized thioredoxin  (cytosol)
   Genes: WOQ_RS05010 and (WOQ_RS09000 or WOQ_RS05015) and WOQ_RS05005

42. adenylate kinase (dATP) (ADK7)
   AMP + dATP <-> ADP + dADP  (cytosol)
   Genes: 1169309.3.196_17.peg

43. guanylate kinase (GMPdATP) (GK2), EC 2.7.4.8
   dATP + GMP <-> dADP + GDP  (cytosol)
   Genes: WOQ_RS12815 or WOQ_RS15695

44. Nucleoside-Diphosphate Kinase (ATP:dADP) (NDPK8), EC 2.7.4.6
   ATP + dADP <-> ADP + dATP  (cytosol)
   Genes: WOQ_RS07025

45. ATP:AMP Phosphotransferase Ec:2.7.4.11 (r0345)
   ATP + dAMP(2-) <-> ADP + dADP  (cytosol)
   Genes: WOQ_RS04115

46. Ribonucleoside-Diphosphate Reductase (GDP) (RNDR2), EC 1.17.4.1
   GDP + Reduced thioredoxin -> dGDP + Water + Oxidized thioredoxin  (cytosol)
   Genes: (WOQ_RS05015 or WOQ_RS09000) and WOQ_RS05010 and WOQ_RS05005

47. adenylate kinase (dGTP) (ADK9)
   AMP + dGTP <-> ADP + dGDP  (cytosol)
   Genes: 1169309.3.196_17.peg

48. Deoxyguanylate Kinase (dGMP:ATP) (DGK1), EC 2.7.4.12, 2.7.4.13, 2.7.4.8
   ATP + dGMP <-> ADP + dGDP  (cytosol)
   Genes: WOQ_RS12815 or WOQ_RS15695

49. Nucleoside-Diphosphate Kinase (ATP:dGDP) (NDPK5), EC 2.7.4.6
   ATP + dGDP <-> ADP + dGTP  (cytosol)
   Genes: WOQ_RS07025

50. Ribonucleoside-Diphosphate Reductase (UDP) (RNDR4), EC 1.17.4.1
   Reduced thioredoxin + UDP -> dUDP + Water + Oxidized thioredoxin  (cytosol)
   Genes: (WOQ_RS05015 or WOQ_RS09000) and WOQ_RS05010 and WOQ_RS05005

51. ribonucleoside-triphosphate reductase (ATP) (RNTR1), EC 1.17.4.2
   ATP + Reduced thioredoxin -> dATP + Water + Oxidized thioredoxin  (cytosol)
   Genes: WOQ_RS13765

52. ribonucleoside-triphosphate reductase (GTP) (RNTR2), EC 1.17.4.2
   GTP + Reduced thioredoxin -> dGTP + Water + Oxidized thioredoxin  (cytosol)
   Genes: WOQ_RS13765

53. Thymidine Kinase (ATP:Thymidine) (TMDK1), EC 2.7.1.145, 2.7.1.21
   ATP + Thymidine -> ADP + dTMP + proton  (cytosol)
   Genes: WOQ_RS12620

54. uridylate kinase (UMP) (URIDK1), EC 2.7.4.22
   ATP + UMP -> ADP + UDP  (cytosol)
   Genes: 1169309.3.1753_15.peg

55. Adenylosuccinate Synthase (ADSS), EC 6.3.4.4
   L-aspartate + GTP + IMP -> N6-(1,2-Dicarboxyethyl)-AMP + GDP + 2 proton + hydrogenphosphate  (cytosol)
   Genes: 1169309.3.49.peg

56. ITPcytidine 5-phosphotransferase (CYTDK3), EC 2.7.4.14
   Cytidine + ITP(3-) -> CMP + proton + IDP(3-)  (cytosol)
   Genes: WOQ_RS09280

57. Nucleoside-Diphosphate Kinase (ATP:IDP) (NDPK9), EC 2.7.4.6
   ATP + IDP(3-) <-> ADP + ITP(3-)  (cytosol)
   Genes: WOQ_RS07025

58. Deoxyadenosine Deaminase (DADA), EC 3.5.4.4
   2-deoxyadenosine + Water + proton -> Deoxyinosine + Ammonium  (cytosol)
   Genes: WOQ_RS03870

59. Deoxyadenosine Kinase (DADNK), EC 2.7.1.145, 2.7.1.74, 2.7.1.76
   ATP + 2-deoxyadenosine -> ADP + dAMP(2-) + proton  (cytosol)
   Genes: WOQ_RS05580 and WOQ_RS05580

60. 5-Nucleotidase (dAMP) (NTD6), EC 3.1.3.5, 3.1.3.89
   dAMP(2-) + Water -> 2-deoxyadenosine + hydrogenphosphate  (cytosol)
   Genes: WOQ_RS03585

61. Guanylate Kinase (GMP:ATP) (GK1), EC 2.7.4.8
   ATP + GMP <-> ADP + GDP  (cytosol)
   Genes: WOQ_RS12815 or WOQ_RS15695

62. GMP Reductase (GMPR), EC 1.7.1.7
   GMP + 2 proton + Nicotinamide adenine dinucleotide phosphate - reduced -> IMP + Nicotinamide adenine dinucleotide phosphate + Ammonium  (cytosol)
   Genes: 1169309.3.1782.peg

63. IMP Dehydrogenase (IMPD), EC 1.1.1.205
   Water + IMP + Nicotinamide adenine dinucleotide -> proton + Nicotinamide adenine dinucleotide - reduced + Xanthosine 5-phosphate  (cytosol)
   Genes: 1169309.3.142_19.peg or 1169309.3.1546_19.peg

64. GMP Synthase (GMPS2), EC 6.3.5.2
   ATP + L-glutamine + Water + Xanthosine 5-phosphate -> AMP + L-glutamate + GMP + 2 proton + Diphosphate  (cytosol)
   Genes: 1169309.3.4_17.peg

65. 5-Nucleotidase (GMP) (NTD9), EC 3.1.3.5
   GMP + Water -> Guanosine + hydrogenphosphate  (cytosol)
   Genes: WOQ_RS03585

66. Guanosine ribohydrolase (GNNUC), EC 3.2.2.1
   Guanosine + Water -> Guanine + D-ribose  (cytosol)
   Genes: WOQ_RS10915

67. 5-Nucleotidase (XMP) (NTD10), EC 3.1.3.5
   Water + Xanthosine 5-phosphate -> hydrogenphosphate + xanthosine  (cytosol)
   Genes: WOQ_RS03585

68. Xanthosine hydrolase (XTSNH), EC 3.2.2.8
   Water + xanthosine -> D-ribose + Xanthine  (cytosol)
   Genes: WOQ_RS10915

69. 5-Nucleotidase (dGMP) (NTD8), EC 3.1.3.5, 3.1.3.89
   dGMP + Water -> Deoxyguanosine + hydrogenphosphate  (cytosol)
   Genes: WOQ_RS03585

70. ATP:Deoxyguanosine 5-Phosphotransferase (r0456), EC 2.7.1.113
   ATP + Deoxyguanosine -> ADP + dGMP + proton  (cytosol)
   Genes: WOQ_RS05580 and WOQ_RS05580

Genes: WOQ_RS03585, WOQ_RS14490, WOQ_RS08045, 1169309.3.196_17.peg, WOQ_RS04115, WOQ_RS13160, WOQ_RS13510, 1169309.3.49.peg, WOQ_RS07645, WOQ_RS06010, WOQ_RS09280, WOQ_RS03870, WOQ_RS05580, WOQ_RS12815, WOQ_RS15695, WOQ_RS13815, WOQ_RS12620, WOQ_RS03925, WOQ_RS03930, WOQ_RS03880, 1169309.3.1782.peg, 1169309.3.4_17.peg, WOQ_RS10915, WOQ_RS12695, 1169309.3.142_19.peg, 1169309.3.1546_19.peg, WOQ_RS07025, 1169309.3.777_16.peg, WOQ_RS05010, WOQ_RS09000, WOQ_RS05015, WOQ_RS05005, WOQ_RS13765, 1169309.3.1233_20.peg, 1169309.3.1753_15.peg